Organism: Helicobacter winghamensis ATCC BAA-430
Category: Metabolite Pathway / Metabolic
Propagated by homology from SMP0001898

## Summary
Cobinamide is incorporated from the extracellular space through a transport system into the cytosol. Once inside the cytosol, cobinamide interacts with ATP through a cobinamide adenosyl transferase resulting in the release of a triphosphate and an adenosylcobinamide. The latter compound is then phosphorylated through an ATP-dependent cobinamide kinase resulting in the release of ADP, a hydrogen ion and adenosyl-cobinamide phosphate. This last compound then interacts with GTP and a hydrogen ion through a cobinamide-P guanylyltransferase resulting in the release of a pyrophosphate and an adenosylcobinamide-GDP. A dimethylbenzimidazole interacts with a nicotinate D-ribonucleotide through a nicotinate-nucleotide dimethylbenzumidazole phosphoribosyltransferase resulting in the release of a nicotinate, a hydrogen ion and an alpha-ribazole 5' phosphate. The adenosylcobinamide-GDP and the alpha-ribazole 5' phosphate interact together through a cobalamin 5' phosphate synthase resulting in the release of a hydrogen ion, a GMP and Adenosylcobalamin 5'-phosphate. The latter compound then interacts with a water molecule through an adenosylcbalamin 5' phosphate phosphatase resulting in the release of a phosphate and a coenzyme B12. Likewise a cobalamin molecule can interact with ATP through a cobalamin adenosyltransferase resulting in the release of a triphosphate and a coenzyme B12

Pathway: Adenosylcobalamin Salvage from Cobinamide (SMP0468092)